One subsystem of Path2Models BMID000000141742, a genome-scale metabolic model of Escherichia coli O157:H7 (strain EC4115 / EHEC): 14 reactions and 16 genes.
The model assigns no subsystems; reactions are grouped by the KEGG pathway of their KEGG reaction, so a group may be only a fragment of its pathway. Arrows are two-way because the pipeline did not curate directions.

- L-cysteine zwitterion + [Enzyme]-cysteine <-> L-alanine zwitterion + [Enzyme]-S-sulfanylcysteine in the intracellular. L-cysteine:[ThiI] sulfurtransferase (EC 2.8.1.7), encoded by ECH74115_2394 or ECH74115_3762.
- [Enzyme]-S-sulfanylcysteine + C15813 <-> C15814 in the intracellular. R07461, encoded by ECH74115_0507.
- H(+) + ADP + 4-methyl-5-(2-phosphonatooxyethyl)thiazole(2-) <-> ATP + 5-(2-hydroxyethyl)-4-methylthiazole in the intracellular. ATP:4-methyl-5-(2-hydroxyethyl)-thiazole 2-phosphotransferase (EC 2.7.1.50), encoded by ECH74115_3083 or MetaCyc_GHOB_3076_MONOMER.
- 2-Methyl-4-amino-5-hydroxymethylpyrimidine diphosphate + ADP <-> ATP + 4-amino-2-methyl-5-phosphonatomethylpyrimidine(2-) in the intracellular. ATP:4-amino-2-methyl-5-phosphomethylpyrimidine phosphotransferase (EC 2.7.4.7), encoded by ECH74115_3082 or MetaCyc_GHOB_3075_MONOMER.
- H(+) + ADP + 4-amino-2-methyl-5-phosphonatomethylpyrimidine(2-) <-> ATP + 4-amino-5-hydroxymethyl-2-methylpyrimidine in the intracellular. ATP:4-amino-5-hydroxymethyl-2-methylpyrimidine 5-phosphotransferase (EC 2.7.1.49), encoded by ECH74115_3082 or MetaCyc_GHOB_3075_MONOMER.
- 4-amino-5-hydroxymethyl-2-methylpyrimidine <-> 5-amino-1-(5-phosphonato-D-ribosyl)imidazol-3-ium in the intracellular. R03472, encoded by ECH74115_5462.
- H(+) + 2-Methyl-4-amino-5-hydroxymethylpyrimidine diphosphate + 4-methyl-5-(2-phosphonatooxyethyl)thiazole(2-) <-> diphosphate(3-) + thiamine(1+) monophosphate(2-) in the intracellular. 2-methyl-4-amino-5-hydroxymethylpyrimidine-diphosphate:4-methyl-5-(2-phosphoethyl)-thiazole 2-methyl-4-aminopyridine-5-methenyltransferase (EC 2.5.1.3), encoded by ECH74115_5461 or MetaCyc_GHOB_5438_MONOMER.
- diphosphate(3-) + C15813 <-> C15810 + ATP in the intracellular. ATP:[ThiS] adenylyltransferase (EC 2.7.7.73), encoded by ECH74115_5460.
- ATP + thiamine(1+) monophosphate(2-) <-> ADP + Thiamine diphosphate in the intracellular. ATP:thiamin-phosphate phosphotransferase (EC 2.7.4.16), encoded by ECH74115_0499 or MetaCyc_GHOB_495_MONOMER.
- H2O + Thiamine diphosphate <-> H(+) + thiamine(1+) monophosphate(2-) + phosphate in the intracellular. Thiamin diphosphate phosphohydrolase (EC 3.6.1.15), encoded by ECH74115_0499.
- H(+) + thiamine(1+) monophosphate(2-) + ADP <-> ATP + Thiamine in the intracellular. ATP:thiamine phosphotransferase (EC 2.7.1.89), encoded by ECH74115_1486.
- H2O + thiamine(1+) monophosphate(2-) <-> phosphate + Thiamine in the intracellular. thiamin monophosphate phosphohydrolase (EC 3.1.3.-), encoded by ECH74115_1486.
- H(+) + pyruvate + D-glyceraldehyde 3-phosphate <-> CO(2) + 1-deoxy-D-xylulose 5-phosphate(2-) in the intracellular. 1-Deoxy-D-xylulose-5-phosphate pyruvate-lyase (carboxylating) (EC 2.2.1.7), encoded by ECH74115_0503 or MetaCyc_GHOB_499_MONOMER.
- 2-(2-carboxy-4-methylthiazol-5-yl)ethyl phosphate <-> (R,Z)- 2-(2-carboxy-4-methylthiazol-5(2H)-ylidene)ethyl phosphate in the intracellular. 2-(2-carboxy-4-methylthiazol-5-yl)ethyl phosphate isomerase (EC 5.3.99.10), no gene assigned.

Subsystem: Thiamine metabolism